ModelinRefCondition_thf_c (bgoli/cbmpy-dev): Nucleotide Salvage Pathway
Organism: an organism or community that the file does not name
40 reactions.
The model file names no subsystems; reactions are grouped by the subsystem or pathway that their identifiers have in BiGG, VMH, KEGG or MetaCyc, so a group may be only a fragment of its pathway.

reaction | equation | compartment | EC | gene rule | PMID
NNATr: nicotinate-nucleotide adenylyltransferase reversible | ATP + H+ + Nicotinate D-ribonucleotide <-> Diphosphate + Deamino-NAD+ | cytosol | 2.7.7.1, 2.7.7.18 | - | -
NTD7: 5'-nucleotidase (AMP) | H2O + AMP -> Phosphate + Adenosine | cytosol | 3.1.3.5 | - | -
PUNP1: purine-nucleoside phosphorylase (Adenosine) | Phosphate + Adenosine <-> Adenine + alpha-D-Ribose 1-phosphate | cytosol | 2.4.2.1 | - | -
ADPT: adenine phosphoribosyltransferase | Adenine + 5-Phospho-alpha-D-ribose 1-diphosphate -> Diphosphate + AMP | cytosol | 2.4.2.7, 2.4.2.8 | - | -
RNDR4: ribonucleoside-diphosphate reductase (UDP) | UDP + Reduced thioredoxin -> H2O + dUDP + Oxidized thioredoxin | cytosol | 1.17.4.1 | - | -
NDPK6: nucleoside-diphosphate kinase (ATP_dUDP) | ATP + dUDP <-> ADP + dUTP | cytosol | 2.7.4.6 | - | -
URIDK2r: uridylate kinase (dUMP) | ATP + dUMP <-> ADP + dUDP | cytosol | 2.7.4.13, 2.7.4.4, 2.7.4.9 | - | -
TMDS: thymidylate synthase | 5,10-Methylenetetrahydrofolate + dUMP -> 7,8-Dihydrofolate + dTMP | cytosol | 2.1.1.45 | - | -
DTMPK: dTMP kinase | ATP + dTMP <-> ADP + dTDP | cytosol | 2.7.4.12, 2.7.4.13, 2.7.4.9 | - | -
NDPK4: nucleoside-diphosphate kinase (ATP_dTDP) | ATP + dTDP <-> ADP + dTTP | cytosol | 2.7.4.6 | - | -
NDPK2: nucleoside-diphosphate kinase (ATP_UDP) | ATP + UDP <-> ADP + UTP | cytosol | 2.7.4.6 | - | -
NTPP8: Nucleoside triphosphate pyrophosphorylase (utp) | H2O + UTP -> H+ + Diphosphate + UMP | cytosol | 3.6.1.8, 3.6.1.9 | - | -
UMPK: UMP kinase | ATP + UMP <-> ADP + UDP | cytosol | 2.7.4.14, 2.7.4.22, 2.7.4.4 | - | -
NDPK1: nucleoside-diphosphate kinase (ATP_GDP) | ATP + GDP <-> ADP + GTP | cytosol | 2.7.4.6 | - | -
PYK3: pyruvate kinase(3) | H+ + GDP + Phosphoenolpyruvate -> GTP + Pyruvate | cytosol | 2.7.1.40 | - | -
PYK2: pyruvate kinase(2) | H+ + Phosphoenolpyruvate + UDP -> Pyruvate + UTP | cytosol | 2.7.1.40 | - | -
GUACYC: guanylate cyclase | GTP -> Diphosphate + 3',5'-Cyclic GMP | cytosol | 4.6.1.1, 4.6.1.2 | - | -
ADPRDP: ADPribose diphosphatase | H2O + ADPribose -> 2 H+ + AMP + alpha-D-Ribose 5-phosphate | cytosol | 3.6.1.13 | - | -
TMDK1: thymidine kinase (ATP_thymidine) | ATP + Thymidine -> ADP + H+ + dTMP | cytosol | 2.7.1.145, 2.7.1.21 | - | -
NTPP9: Nucleoside triphosphate pyrophosphorylase (itp) | ITP + H2O -> IMP + Diphosphate + H+ | cytosol | 3.6.1.-, 3.6.1.8, 3.6.1.9 | - | -
RNDR2: ribonucleoside-diphosphate reductase (GDP) | GDP + Reduced thioredoxin -> H2O + dGDP + Oxidized thioredoxin | cytosol | 1.17.4.1 | - | -
NDPK5: nucleoside-diphosphate kinase (ATP_dGDP) | ATP + dGDP <-> ADP + dGTP | cytosol | 2.7.4.6 | - | -
NTPTP1: Nucleoside triphosphate tripolyhydrolase | H2O + dGTP -> Inorganic triphosphate + Deoxyguanosine | cytosol | 3.1.5.1 | - | -
RNDR1: ribonucleoside-diphosphate reductase (ADP) | ADP + Reduced thioredoxin -> H2O + dADP + Oxidized thioredoxin | cytosol | 1.17.4.1 | - | -
NDPK8: nucleoside-diphosphate kinase (ATP_dADP) | ATP + dADP <-> ADP + dATP | cytosol | 2.7.4.6 | - | -
CYTK1: cytidylate kinase (CMP) | ATP + CMP <-> ADP + CDP | cytosol | 2.7.4.14, 2.7.4.25 | - | -
NDPK3: nucleoside-diphosphate kinase (ATP_CDP) | ATP + CDP <-> ADP + CTP | cytosol | 2.7.4.6 | - | -
NTPP4: Nucleoside triphosphate pyrophosphorylase (ctp) | H2O + CTP -> H+ + Diphosphate + CMP | cytosol | 3.6.1.65, 3.6.1.8, 3.6.1.9 | - | -
PYK4: pyruvate kinase(4) | H+ + CDP + Phosphoenolpyruvate -> Pyruvate + CTP | cytosol | 2.7.1.40 | - | -
RNDR3: ribonucleoside-diphosphate reductase (CDP) | CDP + Reduced thioredoxin -> H2O + dCDP + Oxidized thioredoxin | cytosol | 1.17.4.1 | - | -
NDPK7: nucleoside-diphosphate kinase (ATP_dCDP) | ATP + dCDP <-> ADP + dCTP | cytosol | 2.7.4.6 | - | -
DCTPD: dCTP deaminase | H+ + H2O + dCTP -> Ammonium + dUTP | cytosol | 3.5.4.13 | - | -
NTD4: 5'-nucleotidase (CMP) | H2O + CMP -> Phosphate + Cytidine | cytosol | 3.1.3.5, 3.1.3.91 | - | -
ADK1: adenylate kinase | ATP + AMP <-> 2 ADP | cytosol | 2.7.4.3 | - | -
NTPP2: Nucleoside triphosphate pyrophosphorylase (gtp) | H2O + GTP -> H+ + Diphosphate + GMP | cytosol | 3.6.1.-, 3.6.1.8, 3.6.1.9 | - | -
GK1: guanylate kinase (GMP_ATP) | ATP + GMP <-> ADP + GDP | cytosol | 2.7.4.8 | - | -
ADNCYC: adenylate cyclase | ATP -> Diphosphate + 3',5'-Cyclic AMP, Adenosine 3[-,5[-cyclic monophosphate, Cyclic adenylic acid | cytosol | 4.6.1.1 | - | -
AMPN: AMP nucleosidase | H2O + AMP -> alpha-D-Ribose 5-phosphate + Adenine | cytosol | 3.2.2.4 | - | -
CSND: Cytosine deaminase | H+ + H2O + Cytosine -> Ammonium + Uracil | cytosol | 3.5.4.1 | - | -
UPPRT: uracil phosphoribosyltransferase | 5-Phospho-alpha-D-ribose 1-diphosphate + Uracil -> Diphosphate + UMP | cytosol | 2.4.2.9 | - | -